ecoli_k12_genome (kshitijtandon/fisabio-gapseq-workshop): xanthine and xanthosine salvage
Organism: an organism or community that the file does not name
13 reactions and 7 genes.

1. Adenosine:phosphate alpha-D-ribosyltransferase, EC 2.4.2.1
   Phosphate + Adenosine ⇌ Adenine + Ribose 1-phosphate  (cytosol)
   Genes: NP_416902.1 or NP_417084.1 or NP_418801.1
   KEGG R01561; MetaNetX MNXR103343

2. Deoxyadenosine:orthophosphate ribosyltransferase, EC 2.4.2.1
   Phosphate + Deoxyadenosine ⇌ Adenine + deoxyribose-1-phosphate  (cytosol)
   Genes: NP_416902.1 or NP_417084.1 or NP_418801.1
   KEGG R02557; MetaNetX MNXR103344

3. Deoxyguanosine:orthophosphate ribosyltransferase, EC 2.4.2.1
   Phosphate + Deoxyguanosine ⇌ Guanine + deoxyribose-1-phosphate  (cytosol)
   Genes: NP_416902.1 or NP_417084.1 or NP_418799.1 or NP_418801.1
   KEGG R01969; MetaNetX MNXR103346

4. GMP:diphosphate 5-phospho-alpha-D-ribosyltransferase, EC 2.4.2.22
   PRPP + Guanine → PPi + H+ + GMP  (cytosol)
   Genes: NP_414667.4 or NP_414773.1 or NP_415002.1
   KEGG R01229; MetaNetX MNXR100409

5. guanosine:phosphate alpha-D-ribosyltransferase, EC 2.4.2.1
   Phosphate + Guanosine ⇌ Ribose 1-phosphate + Guanine  (cytosol)
   Genes: NP_416902.1 or NP_417084.1 or NP_418801.1
   KEGG R02147; MetaNetX MNXR103345

6. inosine:phosphate alpha-D-ribosyltransferase, EC 2.4.2.1
   Phosphate + Inosine ⇌ Ribose 1-phosphate + HYXN  (cytosol)
   Genes: NP_416902.1 or NP_417084.1 or NP_418801.1
   KEGG R01863; MetaNetX MNXR103347

7. Deoxyinosine:orthophosphate ribosyltransferase, EC 2.4.2.1
   Phosphate + Deoxyinosine ⇌ HYXN + deoxyribose-1-phosphate  (cytosol)
   Genes: NP_416902.1 or NP_417084.1 or NP_418799.1 or NP_418801.1
   KEGG R02748; MetaNetX MNXR103348

8. deoxyuridine:orthophosphate 2-deoxy-D-ribosyltransferase, EC 2.4.2.1
   Phosphate + Deoxyuridine ⇌ Uracil + deoxyribose-1-phosphate  (cytosol)
   Genes: NP_416902.1 or NP_417084.1 or NP_418799.1 or NP_418801.1
   KEGG R02484; MetaNetX MNXR97818

9. purine-nucleoside:phosphate ribosyltransferase, EC 2.4.2.1
   Phosphate + Nebularine ⇌ Ribose 1-phosphate + Purine  (cytosol)
   Genes: NP_416902.1 or NP_417084.1 or NP_418801.1
   KEGG R08368; MetaNetX MNXR103350

10. N-Ribosylnicotinamide:orthophosphate ribosyltransferase, EC 2.4.2.1
   Phosphate + N-Ribosylnicotinamide → H+ + Ribose 1-phosphate + Nicotinamide  (cytosol)
   Genes: NP_416902.1 or NP_417084.1 or NP_418801.1
   KEGG R02294; MetaNetX MNXR103048

11. Nicotinate D-ribonucleoside:orthophosphate ribosyltransferase, EC 2.4.2.1
   Phosphate + Nicotinate D-ribonucleoside → H+ + Ribose 1-phosphate + Niacin  (cytosol)
   Genes: NP_416902.1 or NP_417084.1 or NP_418801.1
   KEGG R02295; MetaNetX MNXR102011

12. Xanthosine:orthophosphate ribosyltransferase, EC 2.4.2.1
   Phosphate + Xanthosine → Ribose 1-phosphate + XAN  (cytosol)
   Genes: NP_416902.1 or NP_417084.1 or NP_418801.1
   KEGG R02297; MetaNetX MNXR103349

13. XMP:pyrophosphate phosphoribosyltransferase, EC 2.4.2.22
   PRPP + XAN → PPi + H+ + XMP  (cytosol)
   Genes: NP_414667.4 or NP_414773.1
   KEGG R02142; MetaNetX MNXR105243